A KEGG organism pathway
Organism: Wolbachia endosymbiont of Frankliniella intonsa (Prokaryotes > Bacteria > Alphaproteobacteria > Wolbachia)
Derived from the reference map by orthology, which does not show that the pathway is active here.

Reactions:
* D-Mannose 6-phosphate <=> D-Mannose 1-phosphate (R01818, EC 5.4.2.8). Catalysed by phosphomannomutase: M3L71_06740.
* D-Fructose 1,6-bisphosphate => D-Fructose 6-phosphate. D-Fructose 1,6-bisphosphate + H2O <=> D-Fructose 6-phosphate + Orthophosphate (R00762, EC 3.1.3.11). Catalysed by fructose-1,6-bisphosphatase II: glpX (M3L71_04280).
* D-Fructose 1,6-bisphosphate <=> D-Glyceraldehyde 3-phosphate. D-Fructose 1,6-bisphosphate <=> Glycerone phosphate + D-Glyceraldehyde 3-phosphate (R01068, EC 4.1.2.13). Catalysed by fructose-bisphosphate aldolase, class I: M3L71_00730.
* D-Glyceraldehyde 3-phosphate <=> Glycerone phosphate (R01015, EC 5.3.1.1). Catalysed by triosephosphate isomerase (TIM): M3L71_03305.
* D-Fructose 1-phosphate <=> Glycerone phosphate + D-Glyceraldehyde (R02568, EC 4.1.2.13). Catalysed by fructose-bisphosphate aldolase, class I: M3L71_00730.

The pathway described above: Fructose and mannose metabolism - Wolbachia endosymbiont of Frankliniella intonsa
KEGG pathway wend00051
Class: Metabolism > Carbohydrate metabolism
